One subsystem of P3_A7 (Mvgnu/glyclact), a genome-scale metabolic model of an organism or community that the file does not name: 129 reactions and 42 genes.
The model file names no subsystems; reactions are grouped by the subsystem or pathway that their identifiers have in BiGG, VMH, KEGG or MetaCyc, so a group may be only a fragment of its pathway.

1. 1,2 diacylglycerol transport via flipping (periplasm to cytoplasm, n-C12:0)
   1,2-Diacyl-sn-glycerol (didodecanoyl, n-C12:0) [periplasm] → 1,2-Diacyl-sn-glycerol (didodecanoyl, n-C12:0) [cytosol]

2. 1,2 diacylglycerol transport via flipping (periplasm to cytoplasm, n-C14:0)
   1,2-Diacyl-sn-glycerol (ditetradecanoyl, n-C14:0) [periplasm] → 1,2-Diacyl-sn-glycerol (ditetradecanoyl, n-C14:0) [cytosol]

3. 1,2 diacylglycerol transport via flipping (periplasm to cytoplasm, n-C14:1)
   1,2-Diacyl-sn-glycerol (ditetradec-7-enoyl, n-C14:1) [periplasm] → 1,2-Diacyl-sn-glycerol (ditetradec-7-enoyl, n-C14:1) [cytosol]

4. 1,2 diacylglycerol transport via flipping (periplasm to cytoplasm, n-C16:0)
   1,2-Diacyl-sn-glycerol (dihexadecanoyl, n-C16:0) [periplasm] → 1,2-Diacyl-sn-glycerol (dihexadecanoyl, n-C16:0) [cytosol]

5. 1,2 diacylglycerol transport via flipping (periplasm to cytoplasm, n-C16:1)
   1,2-Diacyl-sn-glycerol (dihexadec-9-enoyl, n-C16:1) [periplasm] → 1,2-Diacyl-sn-glycerol (dihexadec-9-enoyl, n-C16:1) [cytosol]

6. 1,2 diacylglycerol transport via flipping (periplasm to cytoplasm, n-C18:0)
   1,2-Diacyl-sn-glycerol (dioctadecanoyl, n-C18:0) [periplasm] → 1,2-Diacyl-sn-glycerol (dioctadecanoyl, n-C18:0) [cytosol]

7. 1,2 diacylglycerol transport via flipping (periplasm to cytoplasm, n-C18:1)
   1,2-Diacyl-sn-glycerol (dioctadec-11-enoyl, n-C18:1) [periplasm] → 1,2-Diacyl-sn-glycerol (dioctadec-11-enoyl, n-C18:1) [cytosol]

8. 1,4-alpha-D-glucan transport via ABC system (periplasm)
   1,4-alpha-D-glucan [periplasm] + ATP [cytosol] + H2O [cytosol] → 1,4-alpha-D-glucan [cytosol] + ADP [cytosol] + H+ [cytosol] + Phosphate [cytosol]

9. 2 5 diketo D gluconate transport via proton symport  reversible  periplasm
   2,5-diketo-D-gluconate [periplasm] + H+ [periplasm] → 2,5-diketo-D-gluconate [cytosol] + H+ [cytosol]

10. 2-Acyl-sn-glycero-3-phosphatidate (n-C14:1) transporter via facilitated diffusion (periplasm)
   2-tetradec-7-enoyl-sn-glycerol 3-phosphate [periplasm] → 2-tetradec-7-enoyl-sn-glycerol 3-phosphate [cytosol]

11. 2-Acyl-sn-glycero-3-phosphoethanolamine (n-C12:0) transporter via facilitated diffusion (periplasm)
   2-Acyl-sn-glycero-3-phosphoethanolamine (n-C12:0) [periplasm] → 2-Acyl-sn-glycero-3-phosphoethanolamine (n-C12:0) [cytosol]

12. 2-Acyl-sn-glycero-3-phosphoethanolamine (n-C14:1) transporter via facilitated diffusion (periplasm)
   2-Acyl-sn-glycero-3-phosphoethanolamine (n-C14:1) [periplasm] → 2-Acyl-sn-glycero-3-phosphoethanolamine (n-C14:1) [cytosol]

13. 2-Acyl-sn-glycero-3-phosphoethanolamine (n-C16:1) transporter via facilitated diffusion (periplasm)
   2-Acyl-sn-glycero-3-phosphoethanolamine (n-C16:1) [periplasm] → 2-Acyl-sn-glycero-3-phosphoethanolamine (n-C16:1) [cytosol]

14. 2-Acyl-sn-glycero-3-phosphoglycerol (n-C12:0) transporter via facilitated diffusion (periplasm)
   2-Acyl-sn-glycero-3-phosphoglycerol (n-C12:0) [periplasm] → 2-Acyl-sn-glycero-3-phosphoglycerol (n-C12:0) [cytosol]

15. 2-Acyl-sn-glycero-3-phosphoglycerol (n-C14:0) transporter via facilitated diffusion (periplasm)
   2-Acyl-sn-glycero-3-phosphoglycerol (n-C14:0) [periplasm] → 2-Acyl-sn-glycero-3-phosphoglycerol (n-C14:0) [cytosol]

16. 2-Acyl-sn-glycero-3-phosphoglycerol (n-C14:1) transporter via facilitated diffusion (periplasm)
   2-Acyl-sn-glycero-3-phosphoglycerol (n-C14:1) [periplasm] → 2-Acyl-sn-glycero-3-phosphoglycerol (n-C14:1) [cytosol]

17. 2-Acyl-sn-glycero-3-phosphoglycerol (n-C16:0) transporter via facilitated diffusion (periplasm)
   2-Acyl-sn-glycero-3-phosphoglycerol (n-C16:0) [periplasm] → 2-Acyl-sn-glycero-3-phosphoglycerol (n-C16:0) [cytosol]

18. 2-Acyl-sn-glycero-3-phosphoglycerol (n-C16:1) transporter via facilitated diffusion (periplasm)
   2-Acyl-sn-glycero-3-phosphoglycerol (n-C16:1) [periplasm] → 2-Acyl-sn-glycero-3-phosphoglycerol (n-C16:1) [cytosol]

19. 2-Acyl-sn-glycero-3-phosphoglycerol (n-C18:0) transporter via facilitated diffusion (periplasm)
   2-Acyl-sn-glycero-3-phosphoglycerol (n-C18:0) [periplasm] → 2-Acyl-sn-glycero-3-phosphoglycerol (n-C18:0) [cytosol]

20. 2-Acyl-sn-glycero-3-phosphoglycerol (n-C18:1) transporter via facilitated diffusion (periplasm)
   2-Acyl-sn-glycero-3-phosphoglycerol (n-C18:1) [periplasm] → 2-Acyl-sn-glycero-3-phosphoglycerol (n-C18:1) [cytosol]

21. 2 ketogluconate transporter
   2-Dehydro-D-gluconate [periplasm] + H+ [periplasm] → 2-Dehydro-D-gluconate [cytosol] + H+ [cytosol]

22. D-alanyl-D-alanine (DalaDala) transport via ABC system (periplasm)
   D-Alanyl-D-alanine [periplasm] + ATP [cytosol] + H2O [cytosol] → ADP [cytosol] + D-Alanyl-D-alanine [cytosol] + H+ [cytosol] + Phosphate [cytosol]
   Genes: CINDAOLP_02588

23. D-allose transport via ABC system (periplasm)
   D-Allose [periplasm] + ATP [cytosol] + H2O [cytosol] → ADP [cytosol] + D-Allose [cytosol] + H+ [cytosol] + Phosphate [cytosol]
   Genes: CINDAOLP_02327

24. L-arabinose transport via proton antiport (periplasm)
   L-Arabinose [cytosol] + H+ [periplasm] → L-Arabinose [periplasm] + H+ [cytosol]
   Genes: CINDAOLP_01773

25. Arsenate reversible transport via symport (periplasm)
   Arsenate [periplasm] + H+ [periplasm] → Arsenate [cytosol] + H+ [cytosol]

26. L-aspartate transport via ABC system (periplasm), EC 3.6.3.21
   L-Aspartate [periplasm] + ATP [cytosol] + H2O [cytosol] → ADP [cytosol] + L-Aspartate [cytosol] + H+ [cytosol] + Phosphate [cytosol]
   Genes: CINDAOLP_00968 or CINDAOLP_02422

27. L-aspartate uptake via facillitated diffusion
   L-Aspartate [periplasm] ⇌ L-Aspartate [cytosol]

28. Beta-alanine transport in via proton symport (periplasm)
   Beta-Alanine [periplasm] + H+ [periplasm] → Beta-Alanine [cytosol] + H+ [cytosol]
   Genes: CINDAOLP_01000

29. Bicarbonate transport via ABC system (periplasm)
   ATP [cytosol] + H2O [cytosol] + Bicarbonate [periplasm] → ADP [cytosol] + H+ [cytosol] + Bicarbonate [cytosol] + Phosphate [cytosol]
   Genes: CINDAOLP_00776

30. Catechol transport via diffusion   periplasm
   Catechol [periplasm] ⇌ Catechol [cytosol]

31. Cadmium (Cd+2) transport out via proton antiport (periplasm)
   Cadmium [cytosol] + H+ [periplasm] + Potassium [periplasm] → Cadmium [periplasm] + H+ [cytosol] + Potassium [cytosol]
   Genes: CINDAOLP_02062

32. Cellobiose transport via PEPPyr PTS
   Cellobiose [extracellular space] + Phosphoenolpyruvate [cytosol] → 6-Phospho-beta-D-glucosyl-(1,4)-D-glucose [cytosol] + Pyruvate [cytosol]
   Genes: CINDAOLP_02091 or (CINDAOLP_01525 and CINDAOLP_01526) or (CINDAOLP_02091 and CINDAOLP_02094) or (CINDAOLP_01105 and CINDAOLP_01107 and CINDAOLP_01108 and CINDAOLP_01525 and CINDAOLP_01526)

33. L-Cysteinylglycine (Cys-Gly) transport via ABC system (periplasm)
   ATP [cytosol] + Cys Gly [periplasm] + H2O [cytosol] → ADP [cytosol] + Cys Gly [cytosol] + H+ [cytosol] + Phosphate [cytosol]
   Genes: CINDAOLP_02588

34. CO2 transporter via diffusion (periplasm)
   CO2 [periplasm] ⇌ CO2 [cytosol]
   Genes: none (spontaneous)

35. Cobalt transport out via proton antiporter (periplasm)
   Co2+ [cytosol] + H+ [periplasm] + Potassium [periplasm] → Co2+ [periplasm] + H+ [cytosol] + Potassium [cytosol]
   Genes: CINDAOLP_02062

36. L-carnitine transport via ABC system (periplasm)
   ATP [cytosol] + L-Carnitine [periplasm] + H2O [cytosol] → ADP [cytosol] + L-Carnitine [cytosol] + H+ [cytosol] + Phosphate [cytosol]
   Genes: CINDAOLP_00114

37. D-alanine transport in via proton symport (periplasm)
   D-Alanine [periplasm] + H+ [periplasm] → D-Alanine [cytosol] + H+ [cytosol]
   Genes: CINDAOLP_01000

38. D-serine transport in via proton symport (periplasm)
   H+ [periplasm] + D-Serine [periplasm] → H+ [cytosol] + D-Serine [cytosol]
   Genes: CINDAOLP_01000

39. FAD transporter, periplasm
   FAD [cytosol] → FAD [periplasm]
   Genes: CINDAOLP_00276

40. Ferribactin  ABC system  cytoplasm to periplasm
   ATP [cytosol] + Ferribactin Pputida KT2440 specific [cytosol] + H2O [cytosol] → ADP [cytosol] + Ferribactin Pputida KT2440 specific [periplasm] + H+ [cytosol] + Phosphate [cytosol]

41. Iron (III) transport via ABC system (GTP) (periplasm)
   Iron (Fe3+) [periplasm] + GTP [cytosol] + H2O [cytosol] → Iron (Fe3+) [cytosol] + GDP [cytosol] + H+ [cytosol] + Phosphate [cytosol]
   Genes: CINDAOLP_01792

42. Enterochelin transport2 via ABC system periplasm
   ATP [cytosol] + Enterochelin [cytosol] + H2O [cytosol] → ADP [cytosol] + Enterochelin [periplasm] + H+ [cytosol] + Phosphate [cytosol]
   Genes: CINDAOLP_00439 or CINDAOLP_01627

43. FMN transporter, periplasm
   FMN C17H19N4O9P [cytosol] → FMN C17H19N4O9P [periplasm]
   Genes: CINDAOLP_00276

44. D-fructose transport via PEP:Pyr PTS (periplasm)
   D-Fructose [periplasm] + Phosphoenolpyruvate [cytosol] → D-Fructose 1-phosphate [cytosol] + Pyruvate [cytosol]
   Genes: CINDAOLP_02088

45. Sn-glycerol-3-phosphocholine transport via ABC system (periplasm)
   ATP [cytosol] + Sn-Glycero-3-phosphocholine [periplasm] + H2O [cytosol] → ADP [cytosol] + Sn-Glycero-3-phosphocholine [cytosol] + H+ [cytosol] + Phosphate [cytosol]

46. Sn-glycerol-3-phosphoethanolamine transport via ABC system (periplasm)
   ATP [cytosol] + Sn-Glycero-3-phosphoethanolamine [periplasm] + H2O [cytosol] → ADP [cytosol] + Sn-Glycero-3-phosphoethanolamine [cytosol] + H+ [cytosol] + Phosphate [cytosol]

47. Sn-glycerol-3-phosphoglycerol transport via ABC system (periplasm)
   ATP [cytosol] + Glycerophosphoglycerol [periplasm] + H2O [cytosol] → ADP [cytosol] + Glycerophosphoglycerol [cytosol] + H+ [cytosol] + Phosphate [cytosol]

48. Sn-glycerol-3-phosphoethanolamine transport via ABC system (periplasm)
   ATP [cytosol] + Sn-Glycero-3-phospho-1-inositol [periplasm] + H2O [cytosol] → ADP [cytosol] + Sn-Glycero-3-phospho-1-inositol [cytosol] + H+ [cytosol] + Phosphate [cytosol]

49. Sn-glycerol-3-phosphoserine transport via ABC system (periplasm)
   ATP [cytosol] + Glycerophosphoserine [periplasm] + H2O [cytosol] → ADP [cytosol] + Glycerophosphoserine [cytosol] + H+ [cytosol] + Phosphate [cytosol]

50. D-galacturonate transport via proton symport, reversible (periplasm)
   D-Galacturonate [periplasm] + H+ [periplasm] → D-Galacturonate [cytosol] + H+ [cytosol]
   Genes: CINDAOLP_00153

51. D-glucuronate transport via proton symport, reversible (periplasm)
   D-Glucuronate [periplasm] + H+ [periplasm] → D-Glucuronate [cytosol] + H+ [cytosol]
   Genes: CINDAOLP_00153

52. L-glutamine transport via ABC system (periplasm), EC 3.6.3.21
   ATP [cytosol] + L-Glutamine [periplasm] + H2O [cytosol] → ADP [cytosol] + L-Glutamine [cytosol] + H+ [cytosol] + Phosphate [cytosol]
   Genes: CINDAOLP_01155

53. L-glutamate transport via ABC system (periplasm), EC 3.6.3.21
   ATP [cytosol] + L-Glutamate [periplasm] + H2O [cytosol] → ADP [cytosol] + L-Glutamate [cytosol] + H+ [cytosol] + Phosphate [cytosol]
   Genes: CINDAOLP_00968 or CINDAOLP_02422

54. Glycine transport in via proton symport (periplasm)
   Glycine [periplasm] + H+ [periplasm] → Glycine [cytosol] + H+ [cytosol]
   Genes: CINDAOLP_01000

55. H2O transport via diffusion (periplasm)
   H2O [periplasm] ⇌ H2O [cytosol]
   Genes: none (spontaneous)

56. Mercury  Hg2  transport via diffusion  periplasm to cytoplasm
   Mercury charged 2 [periplasm] → Mercury charged 2 [cytosol]

57. L-histidine transport via ABC system (periplasm), EC 3.6.3.21
   ATP [cytosol] + H2O [cytosol] + L-Histidine [periplasm] → ADP [cytosol] + H+ [cytosol] + L-Histidine [cytosol] + Phosphate [cytosol]
   Genes: CINDAOLP_01572

58. L-histidine reversible transport via proton symport (periplasm)
   H+ [periplasm] + L-Histidine [periplasm] → H+ [cytosol] + L-Histidine [cytosol]
   Genes: CINDAOLP_01862

59. L-cysteate transport via ABC system (periplasm)
   L-Cysteate [periplasm] + ATP [cytosol] + H2O [cytosol] → L-Cysteate [cytosol] + ADP [cytosol] + H+ [cytosol] + Phosphate [cytosol]
   Genes: CINDAOLP_00776

60. Melibiose transport in via antiport (periplasm)
   H+ [periplasm] + Melibiose [cytosol] → H+ [cytosol] + Melibiose [periplasm]
   Genes: CINDAOLP_01773

61. D-methionine transport via ABC system (periplasm)
   ATP [cytosol] + H2O [cytosol] + D-Methionine [periplasm] → ADP [cytosol] + H+ [cytosol] + D-Methionine [cytosol] + Phosphate [cytosol]
   Genes: CINDAOLP_00107

62. L-methionine transport via ABC system (periplasm)
   ATP [cytosol] + H2O [cytosol] + L-Methionine [periplasm] → ADP [cytosol] + H+ [cytosol] + L-Methionine [cytosol] + Phosphate [cytosol]
   Genes: CINDAOLP_00107

63. Manganese transport in via permease (no H+)
   Manganese [cytosol] → Manganese [periplasm]

64. Methanesulfonate transport via ABC system (periplasm)
   ATP [cytosol] + H2O [cytosol] + Methanesulfonate [periplasm] → ADP [cytosol] + H+ [cytosol] + Methanesulfonate [cytosol] + Phosphate [cytosol]
   Genes: CINDAOLP_00776

65. Nickel transport out via antiport (periplasm)
   H+ [periplasm] + Potassium [periplasm] + Nickel [cytosol] → H+ [cytosol] + Potassium [cytosol] + Nickel [periplasm]
   Genes: CINDAOLP_02062

66. NMN permease (periplasm)
   NMN [periplasm] → NMN [cytosol]
   Genes: CINDAOLP_02164

67. Nitrate transport via ABC system (periplasm), EC 3.6.3.26
   ATP [cytosol] + H2O [cytosol] + Nitrate [periplasm] → ADP [cytosol] + H+ [cytosol] + Nitrate [cytosol] + Phosphate [cytosol]
   Genes: CINDAOLP_00776 or (CINDAOLP_00776 and CINDAOLP_00777)

68. Ornithine transport via ABC system (periplasm), EC 3.6.3.21
   ATP [cytosol] + H2O [cytosol] + Ornithine [periplasm] → ADP [cytosol] + H+ [cytosol] + Ornithine [cytosol] + Phosphate [cytosol]
   Genes: CINDAOLP_01572

69. Phosphatidate transport via ABC system (n-C12:0, periplasm)
   ATP [cytosol] + H2O [cytosol] + 1,2-didodecanoyl-sn-glycerol 3-phosphate [cytosol] → ADP [cytosol] + H+ [cytosol] + 1,2-didodecanoyl-sn-glycerol 3-phosphate [periplasm] + Phosphate [cytosol]
   Genes: CINDAOLP_01164

70. Phosphatidate transport via ABC system (n-C14:0, periplasm)
   ATP [cytosol] + H2O [cytosol] + 1,2-ditetradecanoyl-sn-glycerol 3-phosphate [cytosol] → ADP [cytosol] + H+ [cytosol] + 1,2-ditetradecanoyl-sn-glycerol 3-phosphate [periplasm] + Phosphate [cytosol]
   Genes: CINDAOLP_01164

71. Phosphatidate transport via ABC system (n-C14:1, periplasm)
   ATP [cytosol] + H2O [cytosol] + 1,2-ditetradec-7-enoyl-sn-glycerol 3-phosphate [cytosol] → ADP [cytosol] + H+ [cytosol] + 1,2-ditetradec-7-enoyl-sn-glycerol 3-phosphate [periplasm] + Phosphate [cytosol]
   Genes: CINDAOLP_01164

72. Phosphatidate transport via ABC system (n-C16:0, periplasm)
   ATP [cytosol] + H2O [cytosol] + 1,2-dihexadecanoyl-sn-glycerol 3-phosphate [cytosol] → ADP [cytosol] + H+ [cytosol] + 1,2-dihexadecanoyl-sn-glycerol 3-phosphate [periplasm] + Phosphate [cytosol]
   Genes: CINDAOLP_01164

73. Phosphatidate transport via ABC system (n-C16:1, periplasm)
   ATP [cytosol] + H2O [cytosol] + 1,2-dihexadec-9-enoyl-sn-glycerol 3-phosphate [cytosol] → ADP [cytosol] + H+ [cytosol] + 1,2-dihexadec-9-enoyl-sn-glycerol 3-phosphate [periplasm] + Phosphate [cytosol]
   Genes: CINDAOLP_01164

74. Phosphatidate transport via ABC system (n-C18:0, periplasm)
   ATP [cytosol] + H2O [cytosol] + 1,2-dioctadecanoyl-sn-glycerol 3-phosphate [cytosol] → ADP [cytosol] + H+ [cytosol] + 1,2-dioctadecanoyl-sn-glycerol 3-phosphate [periplasm] + Phosphate [cytosol]
   Genes: CINDAOLP_01164

75. Phosphatidate transport via ABC system (n-C18:1, periplasm)
   ATP [cytosol] + H2O [cytosol] + 1,2-dioctadec-11-enoyl-sn-glycerol 3-phosphate [cytosol] → ADP [cytosol] + H+ [cytosol] + 1,2-dioctadec-11-enoyl-sn-glycerol 3-phosphate [periplasm] + Phosphate [cytosol]
   Genes: CINDAOLP_01164

76. Phosphatidylethanolamine transport via ABC system (n-C12:0, periplasm)
   ATP [cytosol] + H2O [cytosol] + Phosphatidylethanolamine (didodecanoyl, n-C12:0) [cytosol] → ADP [cytosol] + H+ [cytosol] + Phosphatidylethanolamine (didodecanoyl, n-C12:0) [periplasm] + Phosphate [cytosol]
   Genes: CINDAOLP_01164

77. Phosphatidylethanolamine transport via ABC system (n-C14:1, periplasm)
   ATP [cytosol] + H2O [cytosol] + Phosphatidylethanolamine (ditetradec-7-enoyl, n-C14:1) [cytosol] → ADP [cytosol] + H+ [cytosol] + Phosphatidylethanolamine (ditetradec-7-enoyl, n-C14:1) [periplasm] + Phosphate [cytosol]
   Genes: CINDAOLP_01164

78. Phosphatidylethanolamine transport via ABC system (n-C16:1, periplasm)
   ATP [cytosol] + H2O [cytosol] + Phosphatidylethanolamine (dihexadec-9enoyl, n-C16:1) [cytosol] → ADP [cytosol] + H+ [cytosol] + Phosphatidylethanolamine (dihexadec-9enoyl, n-C16:1) [periplasm] + Phosphate [cytosol]
   Genes: CINDAOLP_01164

79. Phosphatidylglycerol transport via ABC system (n-C12:0, periplasm)
   ATP [cytosol] + H2O [cytosol] + Phosphatidylglycerol (didodecanoyl, n-C12:0) [cytosol] → ADP [cytosol] + H+ [cytosol] + Phosphatidylglycerol (didodecanoyl, n-C12:0) [periplasm] + Phosphate [cytosol]
   Genes: CINDAOLP_01164

80. Phosphatidylglycerol transport via ABC system (n-C14:0, periplasm)
   ATP [cytosol] + H2O [cytosol] + Phosphatidylglycerol (ditetradecanoyl, n-C14:0) [cytosol] → ADP [cytosol] + H+ [cytosol] + Phosphatidylglycerol (ditetradecanoyl, n-C14:0) [periplasm] + Phosphate [cytosol]
   Genes: CINDAOLP_01164

81. Phosphatidylglycerol transport via ABC system (n-C14:1, periplasm)
   ATP [cytosol] + H2O [cytosol] + Phosphatidylglycerol (ditetradec-7-enoyl, n-C14:1) [cytosol] → ADP [cytosol] + H+ [cytosol] + Phosphatidylglycerol (ditetradec-7-enoyl, n-C14:1) [periplasm] + Phosphate [cytosol]
   Genes: CINDAOLP_01164

82. Phosphatidylglycerol transport via ABC system (n-C16:0, periplasm)
   ATP [cytosol] + H2O [cytosol] + Phosphatidylglycerol (dihexadecanoyl, n-C16:0) [cytosol] → ADP [cytosol] + H+ [cytosol] + Phosphatidylglycerol (dihexadecanoyl, n-C16:0) [periplasm] + Phosphate [cytosol]
   Genes: CINDAOLP_01164

83. Phosphatidylglycerol transport via ABC system (n-C16:1, periplasm)
   ATP [cytosol] + H2O [cytosol] + Phosphatidylglycerol (dihexadec-9-enoyl, n-C16:1) [cytosol] → ADP [cytosol] + H+ [cytosol] + Phosphatidylglycerol (dihexadec-9-enoyl, n-C16:1) [periplasm] + Phosphate [cytosol]
   Genes: CINDAOLP_01164

84. Phosphatidylglycerol transport via ABC system (n-C18:0, periplasm)
   ATP [cytosol] + H2O [cytosol] + Phosphatidylglycerol (dioctadecanoyl, n-C18:0) [cytosol] → ADP [cytosol] + H+ [cytosol] + Phosphatidylglycerol (dioctadecanoyl, n-C18:0) [periplasm] + Phosphate [cytosol]
   Genes: CINDAOLP_01164

85. Phosphatidylglycerol transport via ABC system (n-C18:1, periplasm)
   ATP [cytosol] + H2O [cytosol] + Phosphatidylglycerol (dioctadec-11-enoyl, n-C18:1) [cytosol] → ADP [cytosol] + H+ [cytosol] + Phosphatidylglycerol (dioctadec-11-enoyl, n-C18:1) [periplasm] + Phosphate [cytosol]
   Genes: CINDAOLP_01164

86. L-phenylalanine reversible transport via proton symport (periplasm)
   H+ [periplasm] + L-Phenylalanine [periplasm] → H+ [cytosol] + L-Phenylalanine [cytosol]
   Genes: CINDAOLP_01862

87. Propanal transport via channel (periplasm)
   Propanal [cytosol] ⇌ Propanal [periplasm]

88. L-proline transport via ABC system (periplasm)
   ATP [cytosol] + H2O [cytosol] + L-Proline [periplasm] → ADP [cytosol] + H+ [cytosol] + Phosphate [cytosol] + L-Proline [cytosol]
   Genes: CINDAOLP_00114

89. L-proline reversible transport via proton symport (periplasm)
   H+ [periplasm] + L-Proline [periplasm] → H+ [cytosol] + L-Proline [cytosol]
   Genes: CINDAOLP_01614

90. Putrescine transport via ABC system (periplasm), EC 3.6.3.31
   ATP [cytosol] + H2O [cytosol] + Putrescine [periplasm] → ADP [cytosol] + H+ [cytosol] + Phosphate [cytosol] + Putrescine [cytosol]
   Genes: CINDAOLP_02409

91. P methyltoluene passive diffusion
   P-methyltoluene [periplasm] → P-methyltoluene [cytosol]

92. R 3 Hydroxy acid transport diffusion C80   periplasm
   3 hydroxyoctanoic acid [periplasm] ⇌ 3 hydroxyoctanoic acid [cytosol]

93. D-ribose transport via ABC system (periplasm), EC 3.6.3.17
   ATP [cytosol] + H2O [cytosol] + D-Ribose [periplasm] → ADP [cytosol] + H+ [cytosol] + Phosphate [cytosol] + D-Ribose [cytosol]
   Genes: CINDAOLP_02089 or CINDAOLP_02326 or CINDAOLP_02327 or (CINDAOLP_01956 and CINDAOLP_02327)

94. Salmochelin S4 transport via ABC system periplasm
   ATP [cytosol] + H2O [cytosol] + Salmochelin-S4 [cytosol] → ADP [cytosol] + H+ [cytosol] + Phosphate [cytosol] + Salmochelin-S4 [periplasm]
   Genes: CINDAOLP_00439 or CINDAOLP_01627

95. Salmochelin SX facilitated transport periplasm
   Salmochelin-SX [periplasm] ⇌ Salmochelin-SX [cytosol]

96. Taurine transport via ABC system (periplasm), EC 3.6.3.36
   ATP [cytosol] + H2O [cytosol] + Taurine [periplasm] → ADP [cytosol] + H+ [cytosol] + Phosphate [cytosol] + Taurine [cytosol]
   Genes: CINDAOLP_00776

97. Trinitrotoluene transport via diffusion  periplasm to cytosol  irreversible
   2 4 6 Trinitrotoluene [periplasm] → 2 4 6 Trinitrotoluene [cytosol]

98. Toluene transport via diffusion
   Toluene [periplasm] → Toluene [cytosol]

99. L-tryptophan reversible transport via proton symport (periplasm)
   H+ [periplasm] + L-Tryptophan [periplasm] → H+ [cytosol] + L-Tryptophan [cytosol]
   Genes: CINDAOLP_01862

100. Tetracycline transport
   H+ [periplasm] + Tetracycline [periplasm] → H+ [cytosol] + Tetracycline [cytosol]

101. L-tyrosine reversible transport via proton symport (periplasm)
   H+ [periplasm] + L-Tyrosine [periplasm] → H+ [cytosol] + L-Tyrosine [cytosol]
   Genes: CINDAOLP_01862

102. Zinc transport out via antiport (periplasm)
   H+ [periplasm] + Potassium [periplasm] + Zinc [cytosol] → H+ [cytosol] + Potassium [cytosol] + Zinc [periplasm]
   Genes: CINDAOLP_02062

103. Autoinducer-2 ABC transporter
   ATP [cytosol] + H2O [cytosol] + (2R,4S)-2-methyl-2,3,3,4-tetrahydroxytetrahydrofuran [periplasm] → ADP [cytosol] + H+ [cytosol] + (2R,4S)-2-methyl-2,3,3,4-tetrahydroxytetrahydrofuran [cytosol] + Phosphate [cytosol]

104. Quorum signal AI-2 exporter
   (2R,4S)-2-methyl-2,3,3,4-tetrahydroxytetrahydrofuran [cytosol] → (2R,4S)-2-methyl-2,3,3,4-tetrahydroxytetrahydrofuran [periplasm]
   Genes: CINDAOLP_00583

105. L-alanine transport in via proton symport (periplasm)
   L-Alanine [periplasm] + H+ [periplasm] → L-Alanine [cytosol] + H+ [cytosol]
   Genes: CINDAOLP_01000

106. L-alanine export via facilited diffusion
   L-Alanine [cytosol] → L-Alanine [periplasm]

107. L-arginine transport via ABC system (periplasm), EC 3.6.3.21
   L-Arginine [periplasm] + ATP [cytosol] + H2O [cytosol] → ADP [cytosol] + L-Arginine [cytosol] + H+ [cytosol] + Phosphate [cytosol]
   Genes: CINDAOLP_01572

108. L-arginine transport out via proton antiport (cytoplasm to periplasm)
   L-Arginine [cytosol] + H+ [periplasm] → L-Arginine [periplasm] + H+ [cytosol]

109. Lysine/Cadaverine antiporter (periplasm)
   1,5-Diaminopentane [cytosol] + H+ [periplasm] + L-Lysine [periplasm] → 1,5-Diaminopentane [periplasm] + H+ [cytosol] + L-Lysine [cytosol]

110. L-lysine transport out via proton antiport (cytoplasm to periplasm)
   H+ [periplasm] + L-Lysine [cytosol] → H+ [cytosol] + L-Lysine [periplasm]

111. L-lysine transport via ABC system (periplasm), EC 3.6.3.21
   ATP [cytosol] + H2O [cytosol] + L-Lysine [periplasm] → ADP [cytosol] + H+ [cytosol] + L-Lysine [cytosol] + Phosphate [cytosol]
   Genes: CINDAOLP_01572

112. Choline transport via ABC system (periplasm)
   ATP [cytosol] + Choline [periplasm] + H2O [cytosol] → ADP [cytosol] + Choline [cytosol] + H+ [cytosol] + Phosphate [cytosol]
   Genes: CINDAOLP_00114

113. Choline transport via proton antiport (periplasm)
   Choline [cytosol] + H+ [periplasm] → Choline [periplasm] + H+ [cytosol]
   Genes: CINDAOLP_00572

114. L-cysteine export via ABC system (cytoplasm to periplasm), EC 3.6.3.21
   ATP [cytosol] + L-Cysteine [cytosol] + H2O [cytosol] → ADP [cytosol] + L-Cysteine [periplasm] + H+ [cytosol] + Phosphate [cytosol]
   Genes: CINDAOLP_00962

115. L-cysteine uptake via ABC system (periplasm), EC 3.6.3.21
   ATP [cytosol] + L-Cysteine [periplasm] + H2O [cytosol] → ADP [cytosol] + L-Cysteine [cytosol] + H+ [cytosol] + Phosphate [cytosol]
   Genes: CINDAOLP_00142 or (CINDAOLP_00141 and CINDAOLP_00142)

116. D-arabinose transport via proton symport (periplasm)
   D Arabinose [periplasm] + H+ [periplasm] → D Arabinose [cytosol] + H+ [cytosol]

117. D-arabinose transport via proton antiport (periplasm)
   D Arabinose [cytosol] + H+ [periplasm] → D Arabinose [periplasm] + H+ [cytosol]
   Genes: CINDAOLP_01773

118. Iron (II) transport via ABC system (GTP) (periplasm)
   Fe2+ [periplasm] + GTP [cytosol] + H2O [cytosol] → Fe2+ [cytosol] + GDP [cytosol] + H+ [cytosol] + Phosphate [cytosol]
   Genes: CINDAOLP_01792

119. Iron(II) transport out via antiport (periplasm)
   Fe2+ [cytosol] + H+ [periplasm] + Potassium [periplasm] → Fe2+ [periplasm] + H+ [cytosol] + Potassium [cytosol]
   Genes: CINDAOLP_02062

120. Glycine betaine transport via ABC system (periplasm)
   ATP [cytosol] + Glycine betaine [periplasm] + H2O [cytosol] → ADP [cytosol] + Glycine betaine [cytosol] + H+ [cytosol] + Phosphate [cytosol]
   Genes: CINDAOLP_00114

121. Glycine betaine transport via proton antiport (periplasm)
   Glycine betaine [cytosol] + H+ [periplasm] → Glycine betaine [periplasm] + H+ [cytosol]
   Genes: CINDAOLP_00572

122. Glutathione export via ABC system (cytoplasm to periplasm)
   ATP [cytosol] + Reduced glutathione [cytosol] + H2O [cytosol] → ADP [cytosol] + Reduced glutathione [periplasm] + H+ [cytosol] + Phosphate [cytosol]
   Genes: CINDAOLP_00962 or CINDAOLP_01628

123. Reduced glutathione via ABC system (periplasm)
   ATP [cytosol] + Reduced glutathione [periplasm] + H2O [cytosol] → ADP [cytosol] + Reduced glutathione [cytosol] + H+ [cytosol] + Phosphate [cytosol]
   Genes: CINDAOLP_02588

124. Lactose transport via proton aniport (periplasm)
   H+ [periplasm] + Lactose [cytosol] → H+ [cytosol] + Lactose [periplasm]
   Genes: CINDAOLP_01773

125. Lactose transport via proton symport (periplasm)
   H+ [periplasm] + Lactose [periplasm] → H+ [cytosol] + Lactose [cytosol]

126. Spermidine transport via ABC system (periplasm), EC 3.6.3.31
   ATP [cytosol] + H2O [cytosol] + Spermidine [periplasm] → ADP [cytosol] + H+ [cytosol] + Phosphate [cytosol] + Spermidine [cytosol]
   Genes: CINDAOLP_02409

127. Spermidine transport out via proton antiport (periplasm)
   H+ [periplasm] + Spermidine [cytosol] → H+ [cytosol] + Spermidine [periplasm]
   Genes: CINDAOLP_01486

128. L-valine reversible transport via proton symport (periplasm)
   H+ [periplasm] + L-Valine [periplasm] → H+ [cytosol] + L-Valine [cytosol]
   Genes: CINDAOLP_02174

129. L-valine transport out via proton antiport (periplasm)
   H+ [periplasm] + L-Valine [cytosol] → H+ [cytosol] + L-Valine [periplasm]
   Genes: CINDAOLP_02174

Subsystem: Transport, Inner Membrane